lane821s003037_bin.1.p (franciscozorrilla/soil_auxo): Inorganic Ion Transport and Metabolism
Organism: an organism or community that the file does not name
46 reactions and 32 genes.
The model file names no subsystems; reactions are grouped by the subsystem or pathway that their identifiers have in BiGG, VMH, KEGG or MetaCyc, so a group may be only a fragment of its pathway.

1. Arsenate reductase (ASR), EC 1.20.4.1
   Arsenate + 2 Reduced glutathione + 2 H+ => Arsenite + Oxidized glutathione + H2O  (cytosol)
   Genes: NODE_1_length_1559792_cov_424_645268_842
   MetaNetX MNXR96113

2. Cadmium (+2) transport in via permease (no H+) (CD2tpp)
   Cadmium [periplasm] => Cadmium [cytosol]
   Genes: NODE_6_length_462789_cov_481_923985_260
   Rhea 28707, 28708; MetaNetX MNXR96499

3. Cobalt transport in via permease (no H+) (COBALT2tpp)
   Co2+ [periplasm] => Co2+ [cytosol]
   Genes: NODE_6_length_462789_cov_481_923985_260
   Rhea 28578, 28579; MetaNetX MNXR96821

4. Copper transport in via permease (no H+) (CU2tpp)
   Copper [periplasm] => Copper [cytosol]
   Genes: NODE_6_length_462789_cov_481_923985_260
   Rhea 28703, 28704; MetaNetX MNXR96951

5. Cobalt II transport via ABC system periplasm I (Cobalt2abcppI)
   ATP [cytosol] + Co2+ [periplasm] + H2O [cytosol] => ADP [cytosol] + Co2+ [cytosol] + H+ [cytosol] + Phosphate [cytosol]
   Genes: NODE_1_length_1559792_cov_424_645268_849 and NODE_1_length_1559792_cov_424_645268_851
   Rhea 32779, 32780; MetaNetX MNXR96862

6. FMNH2-dependent monooxygenase (FDMO), EC 1.14.14.5
   Reduced FMN + Isethionic acid + O2 => FMN C17H19N4O9P + Glycolaldehyde + H2O + H+ + Sulfite  (cytosol)
   Genes: NODE_9_length_289150_cov_492_033050_164
   Rhea 29715, 29716; MetaNetX MNXR99485

7. FMNH2-dependent monooxygenase (methanesulfonate) (FDMO2), EC 1.14.14.34, 1.14.14.5
   Reduced FMN + Methanesulfonate + O2 => Formaldehyde + FMN C17H19N4O9P + H2O + H+ + Sulfite  (cytosol)
   Genes: NODE_9_length_289150_cov_492_033050_164
   Rhea 29307, 29308; KEGG R10206; MetaNetX MNXR99487

8. FMNH2-dependent monooxygenase (ethanesulfonate) (FDMO3)
   Ethanesulfonate + Reduced FMN + O2 => Acetaldehyde + FMN C17H19N4O9P + H2O + H+ + Sulfite  (cytosol)
   Genes: NODE_9_length_289150_cov_492_033050_164
   Rhea 29727, 29728; MetaNetX MNXR99489

9. FMNH2-dependent monooxygenase (butanesulfonate) (FDMO4), EC 1.14.14.5
   Butanesulfonate + Reduced FMN + O2 => Butanal + FMN C17H19N4O9P + H2O + H+ + Sulfite  (cytosol)
   Genes: NODE_9_length_289150_cov_492_033050_164
   MetaNetX MNXR99491

10. FMNH2-dependent monooxygenase (sulfoacetate) (FDMO6)
   Reduced FMN + O2 + Sulfoacetate => FMN C17H19N4O9P + Glyoxylate + H2O + H+ + Sulfite  (cytosol)
   Genes: NODE_9_length_289150_cov_492_033050_164
   Rhea 29311, 29312; MetaNetX MNXR99495

11. Iron (+2) transport in via permease (no H+) (FE2tpp)
   Fe2+ [periplasm] => Fe2+ [cytosol]
   Genes: NODE_6_length_462789_cov_481_923985_260
   Rhea 28486, 28487; MetaNetX MNXR99505

12. Iron transport from ferric-dicitrate via ABC system (periplasm) (FE3DCITabcpp)
   ATP [cytosol] + Fe(III)dicitrate [periplasm] + H2O [cytosol] => ADP [cytosol] + 2 Citrate [cytosol] + Iron (Fe3+) [cytosol] + H+ [cytosol] + Phosphate [cytosol]
   Genes: NODE_12_length_237696_cov_549_108998_92
   MetaNetX MNXR99508

13. Fe-enterobactin transport via ABC system (periplasm) (FEENTERabcpp), EC 3.6.3.34
   ATP [cytosol] + Fe-enterobactin [periplasm] + H2O [cytosol] => ADP [cytosol] + Fe-enterobactin [cytosol] + H+ [cytosol] + Phosphate [cytosol]
   Genes: (NODE_7_length_336939_cov_544_190458_224 and NODE_7_length_336939_cov_544_190458_225) or (NODE_7_length_336939_cov_544_190458_223 and NODE_7_length_336939_cov_544_190458_224 and NODE_7_length_336939_cov_544_190458_225)
   MetaNetX MNXR99546

14. Enterochelin Esterase (Fe containing) (ENTERES2)
   Fe-enterobactin + 3 H2O => 3 2,3-dihydroxybenzoylserine + Iron (Fe3+) + 2 H+  (cytosol)
   Genes: NODE_1_length_1559792_cov_424_645268_1213 or NODE_2_length_962500_cov_392_944543_147
   Rhea 30111, 30112; MetaNetX MNXR97935

15. Fe-enterobactin reduction (Fe(III)-unloading) (FEENTERR1)
   FADH2 + 2 Fe-enterobactin => 2 Enterochelin + FAD + 2 Fe2+ + 2 H+  (cytosol)
   MetaNetX MNXR99543

16. Enterochelin Esterase (ENTERES), EC 3.1.1
   Enterochelin + 3 H2O => 3 2,3-dihydroxybenzoylserine + 2 H+  (cytosol)
   Genes: NODE_1_length_1559792_cov_424_645268_1213 or NODE_2_length_962500_cov_392_944543_147
   Rhea 28018, 28019; MetaNetX MNXR97934

17. Enterobactin hydrolase (ENTERH)
   Enterochelin + H2O => 2-3-dihydroxybenzoylserine trimer  (cytosol)
   Genes: NODE_1_length_1559792_cov_424_645268_1213
   MetaNetX MNXR97938

18. 23DHBS polymer hydrolase (DHBZS3H)
   2-3-dihydroxybenzoylserine trimer + H2O => 2-3-dihydroxybenzoylserine dimer + 2,3-dihydroxybenzoylserine + H+  (cytosol)
   MetaNetX MNXR97376

19. 23DHBS polymer hydrolase (DHBZS2H)
   2-3-dihydroxybenzoylserine dimer + H2O => 2 2,3-dihydroxybenzoylserine + H+  (cytosol)
   MetaNetX MNXR97375

20. Enterochelin transport (secretion periplasm) (FEENTERtex)
   Enterochelin [periplasm] + H+ [periplasm] => Enterochelin [extracellular space] + H+ [cytosol]
   MetaNetX MNXR99548

21. Mercury (Hg+2) transport out via proton antiport (periplasm) (HG2t3pp)
   H+ [periplasm] + Mercury charged 2 [cytosol] => H+ [cytosol] + Mercury charged 2 [periplasm]
   MetaNetX MNXR100624

22. Magnesium (Mg+2) ABC transporter (ubtake, periplasm) (MG2uabcpp), EC 3.6.3.2
   ATP [cytosol] + H2O [cytosol] + Magnesium [periplasm] => ADP [cytosol] + H+ [cytosol] + Magnesium [cytosol] + Phosphate [cytosol]
   Genes: NODE_1_length_1559792_cov_424_645268_468
   Rhea 10260, 10261; MetaNetX MNXR101505

23. Manganese transport in via permease (no H+) (MN2tpp)
   Manganese [periplasm] => Manganese [cytosol]
   Genes: NODE_6_length_462789_cov_481_923985_260
   Rhea 28699, 28700; MetaNetX MNXR101670

24. Manganese Mn2 transport via ABC system periplasm (MNabc_1), EC 3.6.3.35
   ATP [cytosol] + H2O [cytosol] + Manganese [periplasm] => ADP [cytosol] + H+ [cytosol] + Manganese [cytosol] + Phosphate [cytosol]
   Genes: NODE_5_length_507055_cov_421_790113_440
   Rhea 17365, 17366; MetaNetX MNXR101680

25. Molybdate transport via ABC system (periplasm) (MOBDabcpp), EC 3.6.3.29
   ATP [cytosol] + H2O [cytosol] + Molybdate [periplasm] => ADP [cytosol] + H+ [cytosol] + Molybdate [cytosol] + Phosphate [cytosol]
   Genes: NODE_8_length_315324_cov_502_673148_218 or (NODE_1_length_1559792_cov_424_645268_562 and NODE_1_length_1559792_cov_424_645268_759) or (NODE_1_length_1559792_cov_424_645268_759 and NODE_1_length_1559792_cov_424_645268_761) or (NODE_1_length_1559792_cov_424_645268_759 and NODE_7_length_336939_cov_544_190458_109) or (NODE_13_length_225147_cov_503_054179_21 and NODE_1_length_1559792_cov_424_645268_562 and NODE_1_length_1559792_cov_424_645268_759) or (NODE_13_length_225147_cov_503_054179_21 and NODE_1_length_1559792_cov_424_645268_759 and NODE_7_length_336939_cov_544_190458_109) or (NODE_13_length_225147_cov_503_054179_19 and NODE_13_length_225147_cov_503_054179_20 and NODE_13_length_225147_cov_503_054179_21 and NODE_1_length_1559792_cov_424_645268_761)
   Rhea 22020, 22021; MetaNetX MNXR101689

26. Nitrious oxide transport (diffusion) (N2Otpp)
   Nitrous oxide [periplasm] <=> Nitrous oxide [cytosol]
   Genes: none (spontaneous)
   MetaNetX MNXR101797

27. Sodium transport out via proton antiport (cytoplasm to periplasm) (NAt3pp)
   H+ [periplasm] + Sodium [cytosol] => H+ [cytosol] + Sodium [periplasm]
   Genes: NODE_3_length_614506_cov_532_112420_428
   Rhea 29419, 29420; MetaNetX MNXR101803

28. Ammonia reversible transport (periplasm) (NH4tpp)
   Ammonium [periplasm] <=> Ammonium [cytosol]
   Genes: none (spontaneous)
   Rhea 28747, 28748; MetaNetX MNXR101950

29. Nickel transport via ABC system (uptake, periplasm) (NI2uabcpp), EC 3.6.3.24
   ATP [cytosol] + H2O [cytosol] + Nickel [periplasm] => ADP [cytosol] + H+ [cytosol] + Nickel [cytosol] + Phosphate [cytosol]
   Genes: NODE_15_length_201219_cov_496_672147_148 or (NODE_18_length_121776_cov_490_178761_22 and NODE_9_length_289150_cov_492_033050_226) or (NODE_6_length_462789_cov_481_923985_239 and NODE_9_length_289150_cov_492_033050_226) or (NODE_7_length_336939_cov_544_190458_33 and NODE_9_length_289150_cov_492_033050_226)
   Rhea 15557, 15558; MetaNetX MNXR101959

30. Nitrite transport in via proton symport, reversible (periplasm) (NO2t2rpp)
   H+ [periplasm] + Nitrite [periplasm] => H+ [cytosol] + Nitrite [cytosol]
   Genes: NODE_5_length_507055_cov_421_790113_471
   MetaNetX MNXR101984

31. NO transport (diffusion) (NOtpp)
   Nitric oxide [periplasm] <=> Nitric oxide [cytosol]
   Genes: none (spontaneous)
   MetaNetX MNXR101998

32. O2 transport via diffusion (periplasm) (O2tpp)
   O2 [periplasm] <=> O2 [cytosol]
   Genes: none (spontaneous)
   MetaNetX MNXR102090

33. Phosphate transport via ABC system (uptake, periplasm) (PIuabcpp), EC 3.6.3.27
   ATP [cytosol] + H2O [cytosol] + Phosphate [periplasm] => ADP [cytosol] + H+ [cytosol] + 2 Phosphate [cytosol]
   Genes: NODE_1_length_1559792_cov_424_645268_1088 or NODE_2_length_962500_cov_392_944543_245
   Rhea 24440, 24441; MetaNetX MNXR102870

34. Salmochelin S4 Fe III transport via ABC system periplasm (SALCHS4FEabcpp)
   ATP [cytosol] + H2O [cytosol] + Salmochelin-S4-Fe-III [periplasm] => ADP [cytosol] + H+ [cytosol] + Phosphate [cytosol] + Salmochelin-S4-Fe-III [cytosol]
   Genes: NODE_7_length_336939_cov_544_190458_223 and NODE_7_length_336939_cov_544_190458_224 and NODE_7_length_336939_cov_544_190458_225
   MetaNetX MNXR104256

35. Salmochelin S4 Fe III reduction Fe III unloading (SALCHS4FER1)
   FADH2 + 2 Salmochelin-S4-Fe-III => FAD + 2 Fe2+ + 4 H+ + 2 Salmochelin-S4  (cytosol)
   MetaNetX MNXR104253

36. Salmochelin S4 transport secretion periplasm (SALCHS4tex)
   H+ [periplasm] + Salmochelin-S4 [periplasm] => H+ [cytosol] + Salmochelin-S4 [extracellular space]
   MetaNetX MNXR104261

37. Selenite transport via diffusion, cytosol (SELTt)
   Selenite [extracellular space] <=> Selenite [cytosol]
   Rhea 34891, 34892; MetaNetX MNXR104325

38. SELt
   Selenate [extracellular space] <=> Selenate [cytosol]

39. Selenate transport via proton symport (periplasm) (SELtpp)
   2 H+ [periplasm] + Selenate [periplasm] => 2 H+ [cytosol] + Selenate [cytosol]
   Genes: NODE_1_length_1559792_cov_424_645268_759 and NODE_7_length_336939_cov_544_190458_109
   MetaNetX MNXR104328

40. Selenite transport via proton symport (periplasm) (SLNTtpp)
   H+ [periplasm] + Selenite [periplasm] => H+ [cytosol] + Selenite [cytosol]
   Genes: NODE_1_length_1559792_cov_424_645268_759 and NODE_7_length_336939_cov_544_190458_109
   MetaNetX MNXR104445

41. Sulfate transport via ABC system (periplasm) (SULabcpp), EC 3.6.3.25
   ATP [cytosol] + H2O [cytosol] + Sulfate [periplasm] => ADP [cytosol] + H+ [cytosol] + Phosphate [cytosol] + Sulfate [cytosol]
   Genes: NODE_8_length_315324_cov_502_673148_218 or (NODE_1_length_1559792_cov_424_645268_562 and NODE_1_length_1559792_cov_424_645268_759) or (NODE_1_length_1559792_cov_424_645268_759 and NODE_1_length_1559792_cov_424_645268_761) or (NODE_1_length_1559792_cov_424_645268_759 and NODE_7_length_336939_cov_544_190458_109) or (NODE_13_length_225147_cov_503_054179_21 and NODE_1_length_1559792_cov_424_645268_562 and NODE_1_length_1559792_cov_424_645268_759) or (NODE_13_length_225147_cov_503_054179_21 and NODE_1_length_1559792_cov_424_645268_759 and NODE_7_length_336939_cov_544_190458_109) or (NODE_13_length_225147_cov_503_054179_19 and NODE_13_length_225147_cov_503_054179_20 and NODE_13_length_225147_cov_503_054179_21 and NODE_1_length_1559792_cov_424_645268_761)
   Rhea 10192, 10193; MetaNetX MNXR104655

42. Thiosulfate transport via ABC system (periplasm) (TSULabcpp), EC 3.6.3.25
   ATP [cytosol] + H2O [cytosol] + Thiosulfate [periplasm] => ADP [cytosol] + H+ [cytosol] + Phosphate [cytosol] + Thiosulfate [cytosol]
   Genes: (NODE_1_length_1559792_cov_424_645268_562 and NODE_1_length_1559792_cov_424_645268_759) or (NODE_1_length_1559792_cov_424_645268_759 and NODE_1_length_1559792_cov_424_645268_761) or (NODE_1_length_1559792_cov_424_645268_759 and NODE_7_length_336939_cov_544_190458_109) or (NODE_13_length_225147_cov_503_054179_21 and NODE_1_length_1559792_cov_424_645268_562 and NODE_1_length_1559792_cov_424_645268_759) or (NODE_13_length_225147_cov_503_054179_21 and NODE_1_length_1559792_cov_424_645268_759 and NODE_7_length_336939_cov_544_190458_109) or (NODE_13_length_225147_cov_503_054179_19 and NODE_13_length_225147_cov_503_054179_20 and NODE_13_length_225147_cov_503_054179_21 and NODE_1_length_1559792_cov_424_645268_761)
   Rhea 29871, 29872; MetaNetX MNXR104964

43. Zinc transport in via permease (no H+) (ZN2tpp)
   Zinc [periplasm] => Zinc [cytosol]
   Genes: NODE_6_length_462789_cov_481_923985_260
   Rhea 29351, 29352; MetaNetX MNXR105280

44. Zinc (Zn+2) transport via ABC system (periplasm) (ZNabcpp), EC 3.6.3.5
   ATP [cytosol] + H2O [cytosol] + Zinc [periplasm] => ADP [cytosol] + H+ [cytosol] + Phosphate [cytosol] + Zinc [cytosol]
   Genes: NODE_18_length_121776_cov_490_178761_22 or NODE_2_length_962500_cov_392_944543_66 or NODE_5_length_507055_cov_421_790113_440
   Rhea 29795, 29796; MetaNetX MNXR105281

45. Potassium transport in via proton symport (periplasm) (Kt2pp)
   H+ [periplasm] + Potassium [periplasm] => H+ [cytosol] + Potassium [cytosol]
   Genes: NODE_4_length_526974_cov_500_803045_268
   Rhea 28490, 28491; MetaNetX MNXR100951

46. Potassium transport out via proton antiport (periplasm) (Kt3pp)
   H+ [periplasm] + Potassium [cytosol] => H+ [cytosol] + Potassium [periplasm]
   Genes: NODE_3_length_614506_cov_532_112420_428
   Rhea 29467, 29468; MetaNetX MNXR100939

Genes: NODE_1_length_1559792_cov_424_645268_842, NODE_6_length_462789_cov_481_923985_260, NODE_1_length_1559792_cov_424_645268_849, NODE_1_length_1559792_cov_424_645268_851, NODE_1_length_1559792_cov_424_645268_1213, NODE_2_length_962500_cov_392_944543_147, NODE_9_length_289150_cov_492_033050_164, NODE_12_length_237696_cov_549_108998_92, NODE_7_length_336939_cov_544_190458_224, NODE_7_length_336939_cov_544_190458_225, NODE_7_length_336939_cov_544_190458_223, NODE_4_length_526974_cov_500_803045_268, NODE_3_length_614506_cov_532_112420_428, NODE_1_length_1559792_cov_424_645268_468, NODE_5_length_507055_cov_421_790113_440, NODE_8_length_315324_cov_502_673148_218, NODE_1_length_1559792_cov_424_645268_562, NODE_1_length_1559792_cov_424_645268_759, NODE_1_length_1559792_cov_424_645268_761, NODE_7_length_336939_cov_544_190458_109, NODE_13_length_225147_cov_503_054179_21, NODE_13_length_225147_cov_503_054179_19, NODE_13_length_225147_cov_503_054179_20, NODE_15_length_201219_cov_496_672147_148, NODE_18_length_121776_cov_490_178761_22, NODE_9_length_289150_cov_492_033050_226, NODE_6_length_462789_cov_481_923985_239, NODE_7_length_336939_cov_544_190458_33, NODE_5_length_507055_cov_421_790113_471, NODE_1_length_1559792_cov_424_645268_1088, NODE_2_length_962500_cov_392_944543_245, NODE_2_length_962500_cov_392_944543_66